One subsystem of BiGGr 364106_46, a genome-scale metabolic model of Escherichia coli UTI89 (genome 364106.46): 24 reactions and 24 genes.
The model file names no subsystems; reactions are grouped by the subsystem or pathway that their identifiers have in BiGG, VMH, KEGG or MetaCyc, so a group may be only a fragment of its pathway.

1. 3-deoxy-D-arabino-heptulosonate 7-phosphate synthetase, EC 2.5.1.54
   D-erythrose 4-phosphate(2-) + H2O + phosphonatoenolpyruvate -> 7-phospho-2-dehydro-3-deoxy-D-arabino-heptonate + phosphate  (cytosol)
   Genes: MBPPAJAK_02716 or MBPPAJAK_00692 or MBPPAJAK_01749

2. 3-dehydroquinate synthase, EC 4.2.3.4
   7-phospho-2-dehydro-3-deoxy-D-arabino-heptonate -> 3-dehydroquinate + phosphate  (cytosol)
   Genes: MBPPAJAK_03601

3. 3-dehydroquinate dehydratase, irreversible, EC 4.2.1.10
   3-dehydroquinate -> 3-dehydroshikimate + H2O  (cytosol)
   Genes: MBPPAJAK_01738

4. shikimate dehydrogenase, EC 1.1.1.25, 1.1.1.282
   3-dehydroshikimate + hydron + NADPH(4-) <-> NADP(3-) + shikimate  (cytosol)
   Genes: MBPPAJAK_03458 or MBPPAJAK_01737

5. Quinate dehydrogenase (NADP)
   NADP(3-) + (-)-quinic acid -> 3-dehydroquinate + 2 hydron + NADPH(4-)  (cytosol)
   Genes: MBPPAJAK_01737

6. indole-3-glycerol-phosphate synthase, EC 4.1.1.48
   1-(2-carboxylatophenylamino)-1-deoxy-D-ribulose 5-phosphate(3-) + hydron -> (1S,2R)-1-C-(indol-3-yl)glycerol 3-phosphate(2-) + CO2 + H2O  (cytosol)
   Genes: MBPPAJAK_01400

7. tryptophan synthase (indoleglycerol phosphate), EC 4.1.2.8, 4.2.1.20
   (1S,2R)-1-C-(indol-3-yl)glycerol 3-phosphate(2-) -> glyceraldehyde 3-phosphate(2-) + 3H-indole  (cytosol)
   Genes: MBPPAJAK_01398 and MBPPAJAK_01399

8. Tryptophanase (L-tryptophan), EC 4.1.99.1
   H2O + L-tryptophan zwitterion <-> 3H-indole + ammonium + pyruvate  (cytosol)
   Genes: MBPPAJAK_03945

9. tryptophan synthase (indole), EC 4.2.1.122, 4.2.1.20
   3H-indole + L-serine -> H2O + L-tryptophan zwitterion  (cytosol)
   Genes: MBPPAJAK_01398 and MBPPAJAK_01399

10. tryptophan synthase (indoleglycerol phosphate), EC 4.2.1.20
   (1S,2R)-1-C-(indol-3-yl)glycerol 3-phosphate(2-) + L-serine -> glyceraldehyde 3-phosphate(2-) + H2O + L-tryptophan zwitterion  (cytosol)
   Genes: MBPPAJAK_01398 and MBPPAJAK_01399

11. prephenate dehydratase, EC 4.2.1.51, 4.2.1.91
   hydron + prephenate(2-) -> CO2 + H2O + keto-phenylpyruvate  (cytosol)
   Genes: MBPPAJAK_02714

12. phenylalanine transaminase, EC 2.6.1.1, 2.6.1.5, 2.6.1.57
   2-oxoglutarate(2-) + L-phenylalanine zwitterion <-> L-glutamate(1-) + keto-phenylpyruvate  (cytosol)
   Genes: MBPPAJAK_04290 or MBPPAJAK_00922 or MBPPAJAK_04004

13. tyrosine transaminase, EC 2.6.1.1, 2.6.1.5, 2.6.1.57
   2-oxoglutarate(2-) + L-tyrosine <-> 3-(4-hydroxyphenyl)pyruvate + L-glutamate(1-)  (cytosol)
   Genes: MBPPAJAK_04290 or MBPPAJAK_00922 or MBPPAJAK_04004

14. shikimate kinase, EC 2.7.1.71
   ATP(4-) + shikimate -> ADP(3-) + hydron + 3-phosphonatoshikimate(3-)  (cytosol)
   Genes: MBPPAJAK_03602 or MBPPAJAK_00374

15. 3-phosphoshikimate 1-carboxyvinyltransferase, EC 2.5.1.19
   phosphonatoenolpyruvate + 3-phosphonatoshikimate(3-) <-> 5-O-(1-carboxylatovinyl)-3-phosphonatoshikimate + phosphate  (cytosol)
   Genes: MBPPAJAK_00902

16. chorismate synthase, EC 4.2.3.5
   5-O-(1-carboxylatovinyl)-3-phosphonatoshikimate -> chorismate(2-) + phosphate  (cytosol)
   Genes: MBPPAJAK_02420

17. anthranilate synthase, EC 4.1.3.27
   chorismate(2-) + L-glutamine -> anthranilate + L-glutamate(1-) + hydron + pyruvate  (cytosol)
   Genes: MBPPAJAK_01401 and MBPPAJAK_01402

18. anthranilate phosphoribosyltransferase, EC 2.4.2.18
   anthranilate + 5-O-phosphonato-alpha-D-ribofuranosyl diphosphate(5-) -> diphosphate(3-) + N-(5-phosphonato-beta-D-ribosyl)anthranilate  (cytosol)
   Genes: MBPPAJAK_01401

19. phosphoribosylanthranilate isomerase (irreversible), EC 5.3.1.24
   N-(5-phosphonato-beta-D-ribosyl)anthranilate -> 1-(2-carboxylatophenylamino)-1-deoxy-D-ribulose 5-phosphate(3-)  (cytosol)
   Genes: MBPPAJAK_01400

20. acetyl-CoA:anthranilate acetyltransferase
   acetyl-CoA(4-) + anthranilate -> N-acetylanthranilate + coenzyme A(4-)  (cytosol)
   Genes: MBPPAJAK_01541

21. chorismate mutase, EC 5.4.99.5
   chorismate(2-) -> prephenate(2-)  (cytosol)
   Genes: MBPPAJAK_02714 or MBPPAJAK_02715

22. prephenate dehydrogenase, EC 1.3.1.12
   NAD(1-) + prephenate(2-) -> 3-(4-hydroxyphenyl)pyruvate + CO2 + NADH(2-)  (cytosol)
   Genes: MBPPAJAK_02715

23. phospho-L-tyrosine phosphatase (periplasmic)
   H2O + O(4)-phosphonatotyrosine(2-) -> phosphate + L-tyrosine  (periplasm)
   Genes: MBPPAJAK_04300

24. Quinate dehydrogenase, EC 1.1.1.24, 1.1.1.282
   NAD(1-) + (-)-quinic acid -> 3-dehydroquinate + 2 hydron + NADH(2-)  (cytosol)
   Genes: MBPPAJAK_01737

Subsystem: Tyrosine, Tryptophan, and Phenylalanine Metabolism